One subsystem of 2702.424 (emmamglass/bacterialvaginosis_interactions), a genome-scale metabolic model of Gardnerella vaginalis: 12 reactions and 12 genes.
The model file names no subsystems; reactions are grouped by the subsystem or pathway that their identifiers have in BiGG, VMH, KEGG or MetaCyc, so a group may be only a fragment of its pathway.
Identifiers like bbp:BBPR_1529 are KEGG genes, often of other species, which seem to stand in for this genome's matching genes.

1. chitobiose N-acetylglucosaminohydrolase, EC 3.2.1.52
   Chitobiose + H2O <-> 2 N-Acetyl-beta-D-glucosamine  (cytosol)
   Genes: bbp:BBPR_1529 or vig:BKP57_05100 or rim:ROI_35740

2. N-Acetyl-D-glucosamine-6-phosphate amidohydrolase, EC 3.5.1.25
   N-Acetyl-D-glucosamine 6-phosphate + H2O <-> Acetate + D-Glucosamine phosphate  (cytosol)
   Genes: gvg:HMPREF0421_20182

3. Phosphoglucosamine Mutase, EC 5.4.2.10
   D-Glucosamine phosphate <-> D-Glucosamine1-phosphate  (cytosol)
   Genes: gva:HMPREF0424_1148

4. Glucosamine-1-Phosphate N-Acetyltransferase, EC 2.3.1.157
   Acetyl-CoA + D-Glucosamine1-phosphate -> CoA + H+ + N-Acetyl-D-glucosamine1-phosphate  (cytosol)
   Genes: gva:HMPREF0424_1013

5. Udp-N-Acetylglucosamine Diphosphorylase, EC 2.7.7.23
   N-Acetyl-D-glucosamine1-phosphate + UTP <-> PPi + UDP-N-acetylglucosamine  (cytosol)
   Genes: gva:HMPREF0424_1013

6. Phosphoenolpyruvate:Udp-N-Acetyl-D-Glucosamine 1-Carboxyvinyl-Transferase, EC 2.5.1.7
   UDP-N-acetylglucosamine + Phosphoenolpyruvate -> UDP-N-acetylglucosamine enolpyruvate + Phosphate  (cytosol)
   Genes: bcv:Bcav_3260 or gva:HMPREF0424_0206

7. UDP-N-acetylmuramate:NADP+ oxidoreductase, EC 1.1.1.158, 1.3.1.98
   NADP + UDP-MurNAc <-> NADPH + H+ + UDP-N-acetylglucosamine enolpyruvate  (cytosol)
   Genes: gva:HMPREF0424_0240

8. UDP-N-acetylmuramate:NADP+ oxidoreductase, EC 1.1.1.158, 1.3.1.98
   UDP-MurNAc + NAD <-> NADH + H+ + UDP-N-acetylglucosamine enolpyruvate  (cytosol)
   Genes: gva:HMPREF0424_0240

9. UDP-N-acetyl-D-glucosamine 2-epimerase, EC 5.1.3.14
   UDP-N-acetylglucosamine <-> UDP-N-acetyl-D-mannosamine  (cytosol)

10. D-Glucosamine-6-Phosphate Aminohydrolase (Ketol Isomerizing), EC 3.5.99.6
   H2O + D-Glucosamine phosphate <-> NH3 + 6-O-phosphonato-beta-D-fructofuranose  (cytosol)
   Genes: gvh:HMPREF9231_0060

11. Udp-4-Deoxy-4-Formamido-L-Arabinose:Undecaprenyl-Phosphate 4-Deoxy-4-Formamido-L-Arabinosyltransferase, EC 2.4.2.-, 2.7.8.30
   UDP-L-Ara4FN + H+ + Undecaprenylphosphate <-> Undecaprenyl phosphate alpha-L-Ara4FN + UDP  (cytosol)
   Genes: dao:Desac_2864

12. N-Acetyl-D-glucosamine 6-phosphate 2-epimerase, EC 5.1.3.9
   N-Acetyl-D-glucosamine 6-phosphate <-> N-Acetylmannosamine 6-phosphate  (cytosol)
   Genes: gvg:HMPREF0421_20175

Genes: bcv:Bcav_3260, gva:HMPREF0424_0206, bbp:BBPR_1529, vig:BKP57_05100, rim:ROI_35740, gvg:HMPREF0421_20182, gva:HMPREF0424_1148, dao:Desac_2864, gva:HMPREF0424_0240, gva:HMPREF0424_1013, gvh:HMPREF9231_0060, gvg:HMPREF0421_20175

Subsystem: Amino sugar and nucleotide sugar metabolism